Ribosome - Synechocystis sp. PCC 6803 PCC-P
KEGG pathway syq03010
Organism: Synechocystis sp. PCC 6803 PCC-P (Prokaryotes > Bacteria > Cyanobacteriota > Synechocystis)
Derived from the reference map by orthology, which does not show that the pathway is active here.
Class: Genetic Information Processing > Translation

Genes
  rps1 (SYNPCCP_0995): 30S ribosomal protein S1 [K02945]
  rps1 (SYNPCCP_1652): 30S ribosomal protein S1 [K02945]
  rps2 (SYNPCCP_1571): 30S ribosomal protein S2 [K02967]
  rps3 (SYNPCCP_0768): 30S ribosomal protein S3 [K02982]
  rps4 (SYNPCCP_2339): 30S ribosomal protein S4 [K02986]
  rps5 (SYNPCCP_0758): 30S ribosomal protein S5 [K02988]
  rps6 (SYNPCCP_1104): 30S ribosomal protein S6 [K02990]
  rps7 (SYNPCCP_1747): 30S ribosomal protein S7 [K02992]
  rps8 (SYNPCCP_0761): 30S ribosomal protein S8 [K02994]
  rps9 (SYNPCCP_0746): 30S ribosomal protein S9 [K02996]
  rps10 (SYNPCCP_1744): 30S ribosomal protein S10 [K02946]
  rps11 (SYNPCCP_0751): 30S ribosomal protein S11 [K02948]
  rps12 (SYNPCCP_1748): 30S ribosomal protein S12 [K02950]
  rps13 (SYNPCCP_0752): 30S ribosomal protein S13 [K02952]
  rps14 (SYNPCCP_2379): 30S ribosomal protein S14 [K02954]
  rps15 (SYNPCCP_0306): 30S ribosomal protein S15 [K02956]
  rps16 (SYNPCCP_1935): 30S ribosomal protein S16 [K02959]
  rps17 (SYNPCCP_0765): 30S ribosomal protein S17 [K02961]
  rps18 (SYNPCCP_2545): 30S ribosomal protein S18 [K02963]
  rps19 (SYNPCCP_0770): 30S ribosomal protein S19 [K02965]
  rps20 (SYNPCCP_0792): 30S ribosomal protein S20 [K02968]
  rps21 (SYNPCCP_2202): 30S ribosomal protein S21 [K02970]
  rpl1 (SYNPCCP_0843): 50S ribosomal protein L1 [K02863]
  rpl2 (SYNPCCP_0771): 50S ribosomal protein L2 [K02886]
  rpl3 (SYNPCCP_0774): 50S ribosomal protein L3 [K02906]
  rpl4 (SYNPCCP_0773): 50S ribosomal protein L4 [K02926]
  rpl5 (SYNPCCP_0762): 50S ribosomal protein L5 [K02931]
  rpl6 (SYNPCCP_0760): 50S ribosomal protein L6 [K02933]
  rpl12 (SYNPCCP_0841): 50S ribosomal protein L7/L12 [K02935]
  ssl0438 (SYNPCCP_1388): 50S ribosomal protein L12 homolog [K02935]
  rpl9 (SYNPCCP_1597): 50S ribosomal protein L9 [K02939]
  rpl10 (SYNPCCP_0842): 50S ribosomal protein L10 [K02864]
  rpl11 (SYNPCCP_0844): 50S ribosomal protein L11 [K02867]
  rpl13 (SYNPCCP_0747): 50S ribosomal protein L13 [K02871]
  rpl14 (SYNPCCP_0764): 50S ribosomal protein L14 [K02874]
  rpl15 (SYNPCCP_0757): 50S ribosomal protein L15 [K02876]
  rpl16 (SYNPCCP_0767): 50S ribosomal protein L16 [K02878]
  rpl17 (SYNPCCP_0749): 50S ribosomal protein L17 [K02879]
  rpl18 (SYNPCCP_0759): 50S ribosomal protein L18 [K02881]
  rpl19 (SYNPCCP_0847): 50S ribosomal protein L19 [K02884]
  rpl20 (SYNPCCP_2155): 50S ribosomal protein L20 [K02887]
  rpl21 (SYNPCCP_1784): 50S ribosomal protein L21 [K02888]
  rpl22 (SYNPCCP_0769): 50S ribosomal protein L22 [K02890]
  rpl23 (SYNPCCP_0772): 50S ribosomal protein L23 [K02892]
  rpl24 (SYNPCCP_0763): 50S ribosomal protein L24 [K02895]
  rpl25 (SYNPCCP_0742): 50S ribosomal protein L25 [K02897]
  rpl27 (SYNPCCP_1785): 50S ribosomal protein L27 [K02899]
  rpl28 (SYNPCCP_0290): 50S ribosomal protein L28 [K02902]
  rpl29 (SYNPCCP_0766): 50S ribosomal protein L29 [K02904]
  rpl31 (SYNPCCP_0745): 50S ribosomal protein L31 [K02909]
  rps32 (SYNPCCP_0458): 50S ribosomal protein L32 [K02911]
  rpl33 (SYNPCCP_2544): 50S ribosomal protein L33 [K02913]
  rpl34 (SYNPCCP_1665): 50S ribosomal protein L34 [K02914]
  rpl35 (SYNPCCP_2156): 50S ribosomal protein L35 [K02916]
  rpl36 (SYNPCCP_0753): 50S ribosomal protein L36 [K02919]
  rrn16Sa (SYNPCCP_r0003): 16S ribosomal RNA [K01977]
  rrn16Sb (SYNPCCP_r0004): 16S ribosomal RNA [K01977]
  rrn23Sa (SYNPCCP_r0002): 23S ribosomal RNA [K01980]
  rrn23Sb (SYNPCCP_r0005): 23S ribosomal RNA [K01980]
  rrn5Sa (SYNPCCP_r0001): 5S ribosomal RNA [K01985]
  rrn5Sb (SYNPCCP_r0006): 5S ribosomal RNA [K01985]
